# Cyanoamino acid metabolism - Streptococcus pneumoniae ATCC 700669 (serotype 23F ST81 lineage)
KEGG pathway sne00460
Organism: Streptococcus pneumoniae ATCC 700669 (serotype 23F ST81 lineage) (Prokaryotes > Bacteria > Bacilli > Streptococcus)
Derived from the reference map by orthology, which does not show that the pathway is active here.
Class: Metabolism > Metabolism of other amino acids

[Reactions]
  L-Aspartate => L-Asparagine. ATP + L-Aspartate + Ammonia <=> AMP + Diphosphate + L-Asparagine (R00483, EC 6.3.1.1). Catalysed by aspartate--ammonia ligase: asnA (SPN23F19910).
  L-Asparagine => L-Aspartate. L-Asparagine + H2O <=> L-Aspartate + Ammonia (R00485, EC 3.5.1.1). Catalysed by L-asparaginase: asnB (SPN23F20190).
  Glycine <=> L-Serine. 5,10-Methylenetetrahydrofolate + Glycine + H2O <=> Tetrahydrofolate + L-Serine (R00945, EC 2.1.2.1). Catalysed by glycine hydroxymethyltransferase: glyA (SPN23F09470).

[Compounds on the reference map, across all species]
Ammonia; Glycine; L-Aspartate; L-Serine; L-Phenylalanine; L-Tyrosine; L-Cysteine; L-Asparagine; L-Valine; Glutamate; L-Isoleucine; Formamide; Mandelonitrile; Prunasin; Hydrogen cyanide; Alanine; Linamarin; 3-Cyano-L-alanine; Acetone cyanohydrin; N-Hydroxy-L-tyrosine; (E)-2-Methylpropanal oxime; (S)-4-Hydroxymandelonitrile; (E)-4-Hydroxyphenylacetaldoxime; Dhurrin; 3-Aminopropiononitrile; gamma-Glutamyl-beta-cyanoalanine; alpha-Aminopropiononitrile; gamma-Amino-gamma-cyanobutanoate; gamma-Glutamyl-beta-aminopropiononitrile; Amygdalin; Lotaustralin; N,N-Dihydroxy-L-tyrosine; Phenylacetonitrile; (Z)-Phenylacetaldehyde oxime; (2R)-2-Hydroxy-2-methylbutanenitrile; (E)-2-Methylbutanal oxime; N-Hydroxy-L-phenylalanine; (E)-Phenylacetaldoxime; N,N-Dihydroxy-L-phenylalanine; N-Hydroxy-L-isoleucine; N,N-Dihydroxy-L-isoleucine; (Z)-2-Methylbutanal oxime; N-Hydroxy-L-valine; N,N-Dihydroxy-L-valine; (Z)-2-Methylpropanal oxime

[Related pathways]
  Alanine, aspartate and glutamate metabolism; Glycine, serine and threonine metabolism; Cysteine and methionine metabolism; Valine, leucine and isoleucine biosynthesis; Selenocompound metabolism; D-Amino acid metabolism; Glutathione metabolism; Nitrogen metabolism
